Tyrosine metabolism in Helicobacter pylori Hp P 26
Subsystem of AGORA2 Helicobacter pylori Hp P 26, a genome-scale metabolic model of Helicobacter pylori Hp P 26, version 2.01. It holds 6 reactions and 7 genes.
Reactions are grouped by the subsystem they have in other AGORA2 strains.

1. 3, 4-Dihydroxyphenylethyleneglycol:NAD+ Oxidoreductase, EC 1.1.1.1
   3,4-Dihydroxymandelaldehyde + H+ + NADH ⇌ 3,4-Dihydroxyphenylethyleneglycol + NAD+  (cytoplasm)
   Genes: AYS55_RS03540 or AYS55_RS04925

2. Arogenate dehydrogenase (NAD+), EC 1.3.1.43
   L-Arogenate + NAD+ ⇌ CO2 + NADH + L-tyrosine  (cytoplasm)
   Genes: 992085.3.7_24.peg

3. Tyrosine Transaminase, EC 2.6.1.1, 2.6.1.5, 2.6.1.57, 2.6.1.9
   2-Oxoglutarate + L-tyrosine ⇌ 3-(4-hydroxyphenyl)pyruvate + L-glutamate  (cytoplasm)
   Genes: 992085.3.1311_21.peg

4. prephenate dehydrogenase, EC 1.3.1.12
   NAD+ + Prephenate → 3-(4-hydroxyphenyl)pyruvate + CO2 + NADH  (cytoplasm)
   Genes: 992085.3.7_24.peg

5. PrephenateNADP+ oxidoreductase(decarboxylating), EC 1.3.1.13
   NADP+ + Prephenate → 3-(4-hydroxyphenyl)pyruvate + CO2 + NADPH  (cytoplasm)
   Genes: AYS55_RS00040 or WP_000643511.1

6. ATP:[protein]-L-tyrosine O-phosphotransferase (receptor-type)
   ATP + H+ + Protein tyrosine ⇌ Protein Tyrosine Phosphate + ADP  (cytoplasm)
   Genes: WP_001168595.1

Genes: AYS55_RS03540, AYS55_RS04925, 992085.3.7_24.peg, AYS55_RS00040, WP_000643511.1, WP_001168595.1, 992085.3.1311_21.peg